One subsystem of SRR9275396.asm1 (Gibbons-Lab/2021_microbiome_course_data), a genome-scale metabolic model of an organism or community that the file does not name: 6 reactions and 4 genes.
The model file names no subsystems; reactions are grouped by the subsystem or pathway that their identifiers have in BiGG, VMH, KEGG or MetaCyc, so a group may be only a fragment of its pathway.

- 2-C-methyl-D-erythritol 2,4-cyclodiphosphate + 2 Reduced ferredoxin => 2 Oxidized ferredoxin + H2O + Hmbpp c in the cytosol. HMEDS, encoded by k141_71_16.
- 2 H+ + Hmbpp c + NADH => H2O + Isopentenyl diphosphate + NAD+ in the cytosol. HMEDR, encoded by k141_125_68.
- Farnesyl diphosphate + 7 Isopentenyl diphosphate => All trans Decaprenyl diphosphate + 7 Diphosphate in the cytosol. Decaprenyl synthase (EC 2.5.1.91), encoded by k141_153_279 or k141_31_30. Rhea 27802, 27803; KEGG R09249; MetaNetX MNXR97778.
- All trans Decaprenyl diphosphate + Isopentenyl diphosphate + H+ => Diphosphate + Undecaprenyl diphosphate in the cytosol. Undecaprenyl-diphosphate synthase, encoded by k141_153_279. MetaNetX MNXR105052.
- Geranylgeranyl diphosphate + 7 Isopentenyl diphosphate + H+ => 7 Diphosphate + Undecaprenyl diphosphate in the cytosol. IPDPUDCT, encoded by k141_153_279.
- 2-C-methyl-D-erythritol 2,4-cyclodiphosphate + H+ => 1-hydroxy-2-methyl-2-(E)-butenyl 4-diphosphate + H2O in the cytosol. 2C-methyl-D-erythritol 2,4 cyclodiphosphate dehydratase, encoded by k141_71_16. MetaNetX MNXR101447.

Subsystem: Polyprenyl Metabolism